One subsystem of Gut microbiome atlas model msp_0031, a genome-scale metabolic model of Bacteroides stercoris (metagenomic species pangenome msp_0031): 5 reactions.
The model file names no subsystems; reactions are grouped by the subsystem or pathway that their identifiers have in BiGG, VMH, KEGG or MetaCyc, so a group may be only a fragment of its pathway.

1. myo-Inositol 4-phosphate phosphahydrolase, EC 3.1.3.25
   H2O + Inositol 4-phosphate -> Phosphate + H+ + L-Inositol  (cytosol)

2. 2,4,6/3,5-Pentahydroxycyclohexanone hydro-lyase, EC 4.2.1.44
   2-Inosose -> H2O + DKDI  (cytosol)

3. 1-Phosphatidyl-D-myo-inositol inositolphosphohydrolase, EC 3.1.4.3, 4.6.1.13
   H2O + 1-Phosphatidyl-myo-inositol -> Inositol 1-phosphate + 1,2-Diacyl-sn-glycerol  (cytosol)

4. myo-Inositol 1-phosphate phosphahydrolase, EC 3.1.3.25
   H2O + Inositol 1-phosphate -> Phosphate + H+ + L-Inositol  (cytosol)

5. ATP:1-Phosphatidyl-1D-myo-inositol 4-phosphotransferase, EC 2.7.1.67
   ATP + 1-Phosphatidyl-myo-inositol -> ADP + Phosphatidylinositol 4-phosphate  (cytosol)

Subsystem: Inositol phosphate metabolism